indole-3-acetate biosynthesis IV (bacteria) in an organism or community that the file does not name
Subsystem of ccme_p (ZOROLOLO/Chroococcidiopsis_GEM), a genome-scale metabolic model of an organism or community that the file does not name. It holds 7 reactions and 3 genes.

1. Acetamide amidohydrolase (rxn00231_c0), EC 3.5.1.4
   H2O + Acetamide -> NH3 + Acetate  (cytosol)
   Genes: NZ_CP083761_1_1094 or NZ_CP083761_1_2783 or NZ_CP083761_1_3933

2. 2-phenylacetamide amidohydrolase (rxn01843_c0), EC 3.5.1.4
   H2O + H+ + 2-Phenylacetamide -> NH3 + PACT  (cytosol)
   Genes: NZ_CP083761_1_1094 or NZ_CP083761_1_2783 or NZ_CP083761_1_3933

3. Indole-3-acetamide amidohydrolase (rxn02222_c0), EC 3.5.1.4
   H2O + Indole-3-acetamide -> NH3 + Indoleacetate  (cytosol)
   Genes: NZ_CP083761_1_1094 or NZ_CP083761_1_2783 or NZ_CP083761_1_3933

4. 4-Guanidinobutanamide amidohydrolase (rxn02275_c0), EC 3.5.1.4
   H2O + 4-Guanidinobutanamide -> NH3 + 4-Guanidinobutanoate  (cytosol)
   Genes: NZ_CP083761_1_1094 or NZ_CP083761_1_2783 or NZ_CP083761_1_3933

5. AMID5 (rxn03839_c0), EC 3.5.1.4
   H2O + Acrylamide -> NH3 + Acrylate  (cytosol)
   Genes: NZ_CP083761_1_1094 or NZ_CP083761_1_2783 or NZ_CP083761_1_3933

6. Acylamide aminohydrolase (rxn03869_c0), EC 3.5.1.4
   H2O + Benzamide -> NH3 + Benzoate  (cytosol)
   Genes: NZ_CP083761_1_1094 or NZ_CP083761_1_2783 or NZ_CP083761_1_3933

7. Monocarboxylic acid amide amidohydrolase (rxn06522_c0), EC 3.5.1.4
   H2O + Monocarboxylic acid amide -> NH3 + Carboxylic acid  (cytosol)
   Genes: NZ_CP083761_1_1094 or NZ_CP083761_1_2783 or NZ_CP083761_1_3933